One subsystem of 240612_draft_model (AzizBenA/iABA974_SoF1_GEM), a genome-scale metabolic model of an organism or community that the file does not name: 6 reactions and 4 genes.
The model file names no subsystems; reactions are grouped by the subsystem or pathway that their identifiers have in BiGG, VMH, KEGG or MetaCyc, so a group may be only a fragment of its pathway.

1. A6PAG
   ATP + D-Galactose -> ADP + D-Galactose 6-phosphate + H+  (cytosol)

2. A6PAG2
   ATP + Beta D-Galactose -> ADP + D-Galactose 6-phosphate + H+  (cytosol)

3. ABFPT2
   ATP + Beta-D-fructose -> ADP + D-Fructose 6-phosphate + H+  (cytosol)

4. D Fructose 1 phosphate D glyceraldehyde 3 phosphate lyase, EC 4.1.2.13
   D-Fructose 1-phosphate <-> Dihydroxyacetone phosphate + D-Glyceraldehyde  (cytosol)
   Genes: AAFOLC_04140 or AAFOLC_09475
   Rhea 30851, 30852; KEGG R02568; MetaNetX MNXR99460

5. Mannose 1 phosphate guanylyltransferase, EC 2.7.7.13
   GTP + H+ + D-Mannose 1-phosphate -> GDP-D-mannose + Diphosphate  (cytosol)
   Genes: AAFOLC_16495
   Rhea 15229, 15230; KEGG R00885; MetaNetX MNXR101375

6. D sorbitol dehydrogenase  D fructose producing, EC 1.1.1.14, 1.1.1.15
   NAD+ + D-Sorbitol -> D-Fructose + H+ + NADH  (cytosol)
   Genes: AAFOLC_04685
   Rhea 33031, 33032; KEGG R00875; MetaNetX MNXR104283

Subsystem: Fructose and mannose metabolism